SRR9275315.asm1 (Gibbons-Lab/2021_microbiome_course_data): Transport, Inner Membrane (part 1 of 2)
Organism: an organism or community that the file does not name
227 reactions and 82 genes.
The model file names no subsystems; reactions are grouped by the subsystem or pathway that their identifiers have in BiGG, VMH, KEGG or MetaCyc, so a group may be only a fragment of its pathway.

1. 1,2 diacylglycerol transport via flipping (periplasm to cytoplasm, n-C12:0)
   1,2-Diacyl-sn-glycerol (didodecanoyl, n-C12:0) [periplasm] => 1,2-Diacyl-sn-glycerol (didodecanoyl, n-C12:0) [cytosol]

2. 1,2 diacylglycerol transport via flipping (periplasm to cytoplasm, n-C14:0)
   1,2-Diacyl-sn-glycerol (ditetradecanoyl, n-C14:0) [periplasm] => 1,2-Diacyl-sn-glycerol (ditetradecanoyl, n-C14:0) [cytosol]

3. 1,2 diacylglycerol transport via flipping (periplasm to cytoplasm, n-C14:1)
   1,2-Diacyl-sn-glycerol (ditetradec-7-enoyl, n-C14:1) [periplasm] => 1,2-Diacyl-sn-glycerol (ditetradec-7-enoyl, n-C14:1) [cytosol]

4. 1,2 diacylglycerol transport via flipping (periplasm to cytoplasm, n-C16:0)
   1,2-Diacyl-sn-glycerol (dihexadecanoyl, n-C16:0) [periplasm] => 1,2-Diacyl-sn-glycerol (dihexadecanoyl, n-C16:0) [cytosol]

5. 1,2 diacylglycerol transport via flipping (periplasm to cytoplasm, n-C16:1)
   1,2-Diacyl-sn-glycerol (dihexadec-9-enoyl, n-C16:1) [periplasm] => 1,2-Diacyl-sn-glycerol (dihexadec-9-enoyl, n-C16:1) [cytosol]

6. 1,2 diacylglycerol transport via flipping (periplasm to cytoplasm, n-C18:0)
   1,2-Diacyl-sn-glycerol (dioctadecanoyl, n-C18:0) [periplasm] => 1,2-Diacyl-sn-glycerol (dioctadecanoyl, n-C18:0) [cytosol]

7. 1,2 diacylglycerol transport via flipping (periplasm to cytoplasm, n-C18:1)
   1,2-Diacyl-sn-glycerol (dioctadec-11-enoyl, n-C18:1) [periplasm] => 1,2-Diacyl-sn-glycerol (dioctadec-11-enoyl, n-C18:1) [cytosol]

8. 2 5 diketo D gluconate transport via proton symport  reversible  periplasm
   2,5-diketo-D-gluconate [periplasm] + H+ [periplasm] => 2,5-diketo-D-gluconate [cytosol] + H+ [cytosol]

9. 2-Acyl-sn-glycero-3-phosphoethanolamine (n-C12:0) transporter via facilitated diffusion (periplasm)
   2-Acyl-sn-glycero-3-phosphoethanolamine (n-C12:0) [periplasm] => 2-Acyl-sn-glycero-3-phosphoethanolamine (n-C12:0) [cytosol]

10. 2-Acyl-sn-glycero-3-phosphoethanolamine (n-C14:0) transporter via facilitated diffusion (periplasm)
   2-Acyl-sn-glycero-3-phosphoethanolamine (n-C14:0) [periplasm] => 2-Acyl-sn-glycero-3-phosphoethanolamine (n-C14:0) [cytosol]

11. 2-Acyl-sn-glycero-3-phosphoethanolamine (n-C14:1) transporter via facilitated diffusion (periplasm)
   2-Acyl-sn-glycero-3-phosphoethanolamine (n-C14:1) [periplasm] => 2-Acyl-sn-glycero-3-phosphoethanolamine (n-C14:1) [cytosol]

12. 2-Acyl-sn-glycero-3-phosphoethanolamine (n-C16:1) transporter via facilitated diffusion (periplasm)
   2-Acyl-sn-glycero-3-phosphoethanolamine (n-C16:1) [periplasm] => 2-Acyl-sn-glycero-3-phosphoethanolamine (n-C16:1) [cytosol]

13. 2-Acyl-sn-glycero-3-phosphoethanolamine (n-C18:0) transporter via facilitated diffusion (periplasm)
   2-Acyl-sn-glycero-3-phosphoethanolamine (n-C18:0) [periplasm] => 2-Acyl-sn-glycero-3-phosphoethanolamine (n-C18:0) [cytosol]

14. 2-Acyl-sn-glycero-3-phosphoethanolamine (n-C18:1) transporter via facilitated diffusion (periplasm)
   2-Acyl-sn-glycero-3-phosphoethanolamine (n-C18:1) [periplasm] => 2-Acyl-sn-glycero-3-phosphoethanolamine (n-C18:1) [cytosol]

15. 2-Acyl-sn-glycero-3-phosphoglycerol (n-C12:0) transporter via facilitated diffusion (periplasm)
   2-Acyl-sn-glycero-3-phosphoglycerol (n-C12:0) [periplasm] => 2-Acyl-sn-glycero-3-phosphoglycerol (n-C12:0) [cytosol]

16. 2-Acyl-sn-glycero-3-phosphoglycerol (n-C14:1) transporter via facilitated diffusion (periplasm)
   2-Acyl-sn-glycero-3-phosphoglycerol (n-C14:1) [periplasm] => 2-Acyl-sn-glycero-3-phosphoglycerol (n-C14:1) [cytosol]

17. 2-Acyl-sn-glycero-3-phosphoglycerol (n-C16:0) transporter via facilitated diffusion (periplasm)
   2-Acyl-sn-glycero-3-phosphoglycerol (n-C16:0) [periplasm] => 2-Acyl-sn-glycero-3-phosphoglycerol (n-C16:0) [cytosol]

18. 2-Acyl-sn-glycero-3-phosphoglycerol (n-C16:1) transporter via facilitated diffusion (periplasm)
   2-Acyl-sn-glycero-3-phosphoglycerol (n-C16:1) [periplasm] => 2-Acyl-sn-glycero-3-phosphoglycerol (n-C16:1) [cytosol]

19. 2-Acyl-sn-glycero-3-phosphoglycerol (n-C18:1) transporter via facilitated diffusion (periplasm)
   2-Acyl-sn-glycero-3-phosphoglycerol (n-C18:1) [periplasm] => 2-Acyl-sn-glycero-3-phosphoglycerol (n-C18:1) [cytosol]

20. 2 ketogluconate transporter
   2-Dehydro-D-gluconate [periplasm] + H+ [periplasm] => 2-Dehydro-D-gluconate [cytosol] + H+ [cytosol]

21. 4 Oxopentanoate transport via Na symport
   4 Oxopentanoate [periplasm] + Sodium [periplasm] => 4 Oxopentanoate [cytosol] + Sodium [cytosol]

22. N-Acetyl-D-glucosamine transport via PEP:Pyr PTS  (periplasm)
   N-Acetyl-D-glucosamine [periplasm] + Phosphoenolpyruvate [cytosol] => N-Acetyl-D-glucosamine 6-phosphate [cytosol] + Pyruvate [cytosol]
   Genes: k141_97_91

23. Acetate transport in via proton symport
   Acetate [periplasm] + 2 H+ [periplasm] => Acetate [cytosol] + 2 H+ [cytosol]

24. Adenine transport via proton symport (reversible) (periplasm)
   Adenine [periplasm] + H+ [periplasm] => Adenine [cytosol] + H+ [cytosol]
   Genes: k141_86_34

25. Adenosine transport in via proton symport (periplasm)
   Adenosine [periplasm] + H+ [periplasm] => Adenosine [cytosol] + H+ [cytosol]
   Genes: k141_321_23

26. D-alanyl-D-alanine (DalaDala) transport via ABC system (periplasm)
   D-Alanyl-D-alanine [periplasm] + ATP [cytosol] + H2O [cytosol] => ADP [cytosol] + D-Alanyl-D-alanine [cytosol] + H+ [cytosol] + Phosphate [cytosol]
   Genes: k141_79_4

27. L-alanine transport via ABC system (periplasm)
   L-Alanine [periplasm] + ATP [cytosol] + H2O [cytosol] => ADP [cytosol] + L-Alanine [cytosol] + H+ [cytosol] + Phosphate [cytosol]
   Genes: k141_147_7 or k141_94_11 or (k141_147_7 and k141_224_99)

28. L-alanine transport in via proton symport (periplasm)
   L-Alanine [periplasm] + H+ [periplasm] => L-Alanine [cytosol] + H+ [cytosol]
   Genes: k141_84_24

29. L-alanine transport in via sodium symport (periplasm)
   L-Alanine [periplasm] + Sodium [periplasm] => L-Alanine [cytosol] + Sodium [cytosol]
   Genes: k141_176_4

30. Ampicilin transport  periplasm
   Ampicillin [periplasm] => Ampicillin [cytosol]

31. L-arginine transport via ABC system (periplasm), EC 3.6.3.21
   L-Arginine [periplasm] + ATP [cytosol] + H2O [cytosol] => ADP [cytosol] + L-Arginine [cytosol] + H+ [cytosol] + Phosphate [cytosol]
   Genes: k141_332_108

32. Arsenate reversible transport via symport (periplasm)
   Arsenate [periplasm] + H+ [periplasm] => Arsenate [cytosol] + H+ [cytosol]
   Genes: k141_182_15

33. L-aspartate transport via ABC system (periplasm), EC 3.6.3.21
   L-Aspartate [periplasm] + ATP [cytosol] + H2O [cytosol] => ADP [cytosol] + L-Aspartate [cytosol] + H+ [cytosol] + Phosphate [cytosol]
   Genes: k141_147_9 or k141_278_314 or k141_332_108

34. L-aspartate uptake via facillitated diffusion
   L-Aspartate [periplasm] <=> L-Aspartate [cytosol]
   Genes: k141_224_38

35. Succinate:aspartate antiporter (periplasm)
   L-Aspartate [periplasm] + Succinate [cytosol] <=> L-Aspartate [cytosol] + Succinate [periplasm]
   Genes: k141_243_8 or k141_337_17

36. Succinate transport via diffusion in (periplasm)
   Succinate [periplasm] <=> Succinate [cytosol]
   Genes: k141_224_38

37. Succinate:fumarate antiporter (periplasm)
   Fumarate [periplasm] + Succinate [cytosol] <=> Fumarate [cytosol] + Succinate [periplasm]
   Genes: k141_243_8 or k141_337_17

38. Fumarate transport via diffusion in (periplasm)
   Fumarate [periplasm] <=> Fumarate [cytosol]
   Genes: k141_224_38

39. Succintate transport via proton symport (3 H) (periplasm)
   3 H+ [periplasm] + Succinate [periplasm] => 3 H+ [cytosol] + Succinate [cytosol]
   Genes: k141_337_17

40. Succinate:malate antiporter (periplasm)
   L-Malate [periplasm] + Succinate [cytosol] <=> L-Malate [cytosol] + Succinate [periplasm]
   Genes: k141_243_8 or k141_337_17

41. Succinate:D-tartrate antiporter (periplasm)
   Succinate [cytosol] + D-tartrate [periplasm] <=> Succinate [periplasm] + D-tartrate [cytosol]
   Genes: k141_337_17

42. D Tartrate facilitated transport periplasm
   D-tartrate [periplasm] <=> D-tartrate [cytosol]
   Genes: k141_336_31

43. L-asparate transport via proton symport (3 H) (periplasm)
   L-Aspartate [periplasm] + 3 H+ [periplasm] => L-Aspartate [cytosol] + 3 H+ [cytosol]
   Genes: k141_337_17

44. L-aspartate transport in via proton symport (periplasm)
   L-Aspartate [periplasm] + H+ [periplasm] => L-Aspartate [cytosol] + H+ [cytosol]
   Genes: k141_94_41

45. Bicarbonate transport via ABC system (periplasm)
   ATP [cytosol] + H2O [cytosol] + Bicarbonate [periplasm] => ADP [cytosol] + H+ [cytosol] + Bicarbonate [cytosol] + Phosphate [cytosol]
   Genes: k141_278_12

46. Benzoate transport in via proton symport  2H
   Benzoate [periplasm] + 2 H+ [periplasm] => Benzoate [cytosol] + 2 H+ [cytosol]

47. Calcium transport via ABC system (periplasm), EC 3.6.3.8
   ATP [cytosol] + Calcium [periplasm] + H2O [cytosol] => ADP [cytosol] + Calcium [cytosol] + H+ [cytosol] + Phosphate [cytosol]
   Genes: k141_243_32 or k141_49_47

48. L-Cysteinylglycine (Cys-Gly) transport via ABC system (periplasm)
   ATP [cytosol] + Cys Gly [periplasm] + H2O [cytosol] => ADP [cytosol] + Cys Gly [cytosol] + H+ [cytosol] + Phosphate [cytosol]
   Genes: k141_79_4

49. Choline transport via ABC system (periplasm)
   ATP [cytosol] + Choline [periplasm] + H2O [cytosol] => ADP [cytosol] + Choline [cytosol] + H+ [cytosol] + Phosphate [cytosol]
   Genes: k141_383_11 or (k141_383_11 and k141_383_12)

50. Chloramphenicol transport via diffusion  periplasm to cytosol
   Chloramphenicol [periplasm] => Chloramphenicol [cytosol]

51. CO2 transporter via diffusion (periplasm)
   CO2 [periplasm] <=> CO2 [cytosol]
   Genes: none (spontaneous)

52. L-carnitine transport via ABC system (periplasm)
   ATP [cytosol] + L-Carnitine [periplasm] + H2O [cytosol] => ADP [cytosol] + L-Carnitine [cytosol] + H+ [cytosol] + Phosphate [cytosol]
   Genes: k141_383_11 or (k141_383_11 and k141_383_12)

53. Crotonobetaine transport via ABC system (periplasm)
   ATP [cytosol] + Crotonobetaine [periplasm] + H2O [cytosol] => ADP [cytosol] + Crotonobetaine [cytosol] + H+ [cytosol] + Phosphate [cytosol]
   Genes: k141_383_11 and k141_383_12

54. Cronobetaine outward transport (H+ antiport)
   Crotonobetaine [periplasm] + H+ [periplasm] <=> Crotonobetaine [cytosol] + H+ [cytosol]

55. Copper transport via ABC system (periplasm), EC 3.6.3.4
   ATP [cytosol] + Copper [periplasm] + H2O [cytosol] => ADP [cytosol] + Copper [cytosol] + H+ [cytosol] + Phosphate [cytosol]
   Genes: k141_224_99 or k141_346_71

56. L-cysteine export via ABC system (cytoplasm to periplasm), EC 3.6.3.21
   ATP [cytosol] + L-Cysteine [cytosol] + H2O [cytosol] => ADP [cytosol] + L-Cysteine [periplasm] + H+ [cytosol] + Phosphate [cytosol]
   Genes: k141_332_60 or (k141_29_47 and k141_332_60)

57. Cytidine transport in via proton symport (periplasm)
   Cytidine [periplasm] + H+ [periplasm] => Cytidine [cytosol] + H+ [cytosol]
   Genes: k141_321_23

58. Co transport via diffusion (periplasm to cytosol)
   Carbon monoxide [periplasm] <=> Carbon monoxide [cytosol]
   Genes: none (spontaneous)

59. Deoxyadenosine transport in via proton symport (periplasm)
   Deoxyadenosine [periplasm] + H+ [periplasm] => Deoxyadenosine [cytosol] + H+ [cytosol]
   Genes: k141_321_23

60. D-alanine transport via ABC peptide transporter
   D-Alanine [periplasm] + ATP [cytosol] + H2O [cytosol] => ADP [cytosol] + D-Alanine [cytosol] + H+ [cytosol] + Phosphate [cytosol]

61. Deoxycytidine transport in via proton symport (periplasm)
   Deoxycytidine [periplasm] + H+ [periplasm] => Deoxycytidine [cytosol] + H+ [cytosol]
   Genes: k141_321_23

62. Deoxyguanosine transport in via proton symport (periplasm)
   Deoxyguanosine [periplasm] + H+ [periplasm] => Deoxyguanosine [cytosol] + H+ [cytosol]
   Genes: k141_321_23

63. Deoxyinosine transport in via proton symport (periplasm)
   Deoxyinosine [periplasm] + H+ [periplasm] => Deoxyinosine [cytosol] + H+ [cytosol]
   Genes: k141_321_23

64. Deoxy D ribose transport via proton symport periplasm
   Deoxyribose [periplasm] + H+ [periplasm] => Deoxyribose [cytosol] + H+ [cytosol]
   Genes: k141_336_95

65. Deoxyuridine transport in via proton symport (periplasm)
   Deoxyuridine [periplasm] + H+ [periplasm] => Deoxyuridine [cytosol] + H+ [cytosol]
   Genes: k141_321_23

66. 1-deoxy-d-xyluose transport
   1-deoxy-D-xylulose [periplasm] + H+ [periplasm] => 1-deoxy-D-xylulose [cytosol] + H+ [cytosol]

67. D-lactate transport via proton symport (periplasm)
   H+ [periplasm] + D-Lactate [periplasm] => H+ [cytosol] + D-Lactate [cytosol]
   Genes: k141_278_109

68. Ethanol reversible transport via diffusion (periplasm)
   Ethanol [periplasm] <=> Ethanol [cytosol]
   Genes: none (spontaneous)

69. Fatty-acid--CoA ligase (isobutanoate transport via vectoral Co-A coupling)
   ATP [cytosol] + Coenzyme A [cytosol] + H+ [periplasm] + Isobutyrate [periplasm] => AMP [cytosol] + H+ [cytosol] + Isobutyryl-CoA [cytosol] + Diphosphate [cytosol]
   Genes: k141_51_18

70. Fatty-acid--CoA ligase (butanoate transport via vectoral Co-A coupling)
   ATP [cytosol] + Butyrate (n-C4:0) [periplasm] + Coenzyme A [cytosol] + H+ [periplasm] => AMP [cytosol] + Butanoyl-CoA [cytosol] + H+ [cytosol] + Diphosphate [cytosol]
   Genes: k141_51_18

71. Fatty-acid--CoA ligase (isovalerate transport via vectoral Co-A coupling)
   3-Methylbutanoic acid [periplasm] + ATP [cytosol] + Coenzyme A [cytosol] + H+ [periplasm] => AMP [cytosol] + H+ [cytosol] + Isovaleryl-CoA [cytosol] + Diphosphate [cytosol]
   Genes: k141_51_18

72. Fatty-acid--CoA ligase (pentanoate / valerate transport via vectoral Co-A coupling)
   ATP [cytosol] + Coenzyme A [cytosol] + H+ [periplasm] + Pentanoate [periplasm] => AMP [cytosol] + H+ [cytosol] + Diphosphate [cytosol] + Pentanoyl-CoA [cytosol]
   Genes: k141_283_59 or k141_51_18 or k141_91_19

73. Formaldehyde transport via diffusion (periplasm)
   Formaldehyde [periplasm] <=> Formaldehyde [cytosol]
   Genes: none (spontaneous)

74. Iron (III) transport via ABC system (GTP) (periplasm)
   Iron (Fe3+) [periplasm] + GTP [cytosol] + H2O [cytosol] => Iron (Fe3+) [cytosol] + GDP [cytosol] + H+ [cytosol] + Phosphate [cytosol]
   Genes: k141_344_10

75. Enterochelin transport2 via ABC system periplasm
   ATP [cytosol] + Enterochelin [cytosol] + H2O [cytosol] => ADP [cytosol] + Enterochelin [periplasm] + H+ [cytosol] + Phosphate [cytosol]
   Genes: k141_29_47

76. Fructose transport via PEP:Pyr PTS (f6p generating) (periplasm)
   D-Fructose [periplasm] + Phosphoenolpyruvate [cytosol] => D-Fructose 6-phosphate [cytosol] + Pyruvate [cytosol]
   Genes: k141_97_91

77. D-fructose transport via PEP:Pyr PTS (periplasm)
   D-Fructose [periplasm] + Phosphoenolpyruvate [cytosol] => D-Fructose 1-phosphate [cytosol] + Pyruvate [cytosol]
   Genes: k141_97_91

78. L-fucose transport via proton symport (periplasm)
   L-Fucose [periplasm] + H+ [periplasm] => L-Fucose [cytosol] + H+ [cytosol]
   Genes: k141_139_51

79. Fumarate transport via proton symport (3 H) (periplasm)
   Fumarate [periplasm] + 3 H+ [periplasm] => Fumarate [cytosol] + 3 H+ [cytosol]
   Genes: k141_243_8 or k141_337_17

80. D-galactarte transport via proton symport, reversible (periplasm)
   D-Galactarate [periplasm] + H+ [periplasm] => D-Galactarate [cytosol] + H+ [cytosol]
   Genes: k141_141_18 or k141_278_93 or k141_51_48

81. D-galacturonate transport via proton symport, reversible (periplasm)
   D-Galacturonate [periplasm] + H+ [periplasm] => D-Galacturonate [cytosol] + H+ [cytosol]
   Genes: k141_141_18 or k141_34_53

82. D-galactose transport via ABC system (periplasm), EC 3.6.3.17
   ATP [cytosol] + D-Galactose [periplasm] + H2O [cytosol] => ADP [cytosol] + D-Galactose [cytosol] + H+ [cytosol] + Phosphate [cytosol]
   Genes: k141_264_3 or k141_336_7

83. D-galactose transport in via proton symport (periplasm)
   D-Galactose [periplasm] + H+ [periplasm] => D-Galactose [cytosol] + H+ [cytosol]
   Genes: k141_293_1

84. D-glucuronate transport via proton symport, reversible (periplasm)
   D-Glucuronate [periplasm] + H+ [periplasm] => D-Glucuronate [cytosol] + H+ [cytosol]
   Genes: k141_141_18 or k141_34_53

85. D-glucose transport via PEP:Pyr PTS (periplasm)
   D-Glucose [periplasm] + Phosphoenolpyruvate [cytosol] => D-Glucose 6-phosphate [cytosol] + Pyruvate [cytosol]
   Genes: k141_97_91

86. D-glucose transport in via proton symport (periplasm)
   D-Glucose [periplasm] + H+ [periplasm] => D-Glucose [cytosol] + H+ [cytosol]
   Genes: k141_290_31 or k141_293_1

87. L-glutamine transport via ABC system (periplasm), EC 3.6.3.21
   ATP [cytosol] + L-Glutamine [periplasm] + H2O [cytosol] => ADP [cytosol] + L-Glutamine [cytosol] + H+ [cytosol] + Phosphate [cytosol]
   Genes: k141_139_93

88. 4-aminobutyrate/glutamate antiport (periplasm)
   4-Aminobutanoate [cytosol] + L-Glutamate [periplasm] <=> 4-Aminobutanoate [periplasm] + L-Glutamate [cytosol]
   Genes: k141_132_3

89. L-glutamate transport via ABC system (periplasm), EC 3.6.3.21
   ATP [cytosol] + L-Glutamate [periplasm] + H2O [cytosol] => ADP [cytosol] + L-Glutamate [cytosol] + H+ [cytosol] + Phosphate [cytosol]
   Genes: k141_147_9 or k141_278_314 or k141_332_108

90. L-glutamate transport via proton symport, reversible (periplasm)
   L-Glutamate [periplasm] + H+ [periplasm] => L-Glutamate [cytosol] + H+ [cytosol]
   Genes: k141_94_41

91. Glyceraldehyde facilitated diffusion (periplasm)
   D-Glyceraldehyde [periplasm] <=> D-Glyceraldehyde [cytosol]
   Genes: k141_51_29

92. Glycerol-3-phosphate : phosphate antiporter (periplasm)
   Glycerol 3-phosphate [periplasm] + Phosphate [cytosol] => Glycerol 3-phosphate [cytosol] + Phosphate [periplasm]
   Genes: k141_136_23

93. Glycolate transport via proton symport, reversible (periplasm)
   Glycolate [periplasm] + H+ [periplasm] => Glycolate [cytosol] + H+ [cytosol]
   Genes: k141_278_109

94. Glycerol transport via channel (periplasm)
   Glycerol [cytosol] <=> Glycerol [periplasm]
   Genes: k141_51_29 (can also be spontaneous)

95. Glutathione export via ABC system (cytoplasm to periplasm)
   ATP [cytosol] + Reduced glutathione [cytosol] + H2O [cytosol] => ADP [cytosol] + Reduced glutathione [periplasm] + H+ [cytosol] + Phosphate [cytosol]
   Genes: k141_29_47 or k141_332_60 or (k141_29_47 and k141_332_60)

96. Guanine transport in via proton symport (periplasm)
   Guanine [periplasm] + H+ [periplasm] => Guanine [cytosol] + H+ [cytosol]
   Genes: k141_86_34

97. Guanine transport via diffusion (periplasm)
   Guanine [periplasm] <=> Guanine [cytosol]
   Genes: k141_86_34

98. H2O transport via diffusion (periplasm)
   H2O [periplasm] <=> H2O [cytosol]
   Genes: k141_51_29 (can also be spontaneous)

99. Hydrogen transport diffusion (periplasm)
   Hydrogen [periplasm] <=> Hydrogen [cytosol]
   Genes: (k141_381_11 and k141_381_9) (can also be spontaneous)

100. Mercury  Hg2  transport via diffusion  periplasm to cytoplasm
   Mercury charged 2 [periplasm] => Mercury charged 2 [cytosol]

101. L-histidine transport via ABC system (periplasm), EC 3.6.3.21
   ATP [cytosol] + H2O [cytosol] + L-Histidine [periplasm] => ADP [cytosol] + H+ [cytosol] + L-Histidine [cytosol] + Phosphate [cytosol]
   Genes: k141_332_108 or k141_94_11

102. L-isoleucine transport via ABC system (periplasm)
   ATP [cytosol] + H2O [cytosol] + L-Isoleucine [periplasm] => ADP [cytosol] + H+ [cytosol] + L-Isoleucine [cytosol] + Phosphate [cytosol]
   Genes: k141_147_7 or k141_332_108 or (k141_147_7 and k141_224_99) or (k141_147_7 and k141_94_11)

103. Indole transport via proton symport, irreversible (periplasm)
   H+ [periplasm] + Indole [periplasm] => H+ [cytosol] + Indole [cytosol]
   Genes: k141_224_215 or (k141_224_215 and k141_404_6) or (k141_224_215 and k141_79_13)

104. L-alanyl-D-glutamate transport in via proton symport (periplasm)
   L-alanine-D-glutamate [periplasm] + H+ [periplasm] => L-alanine-D-glutamate [cytosol] + H+ [cytosol]
   Genes: k141_84_24

105. L-alanyl-L-glutamate transport in via proton symport (periplasm)
   L-alanine-L-glutamate [periplasm] + H+ [periplasm] => L-alanine-L-glutamate [cytosol] + H+ [cytosol]
   Genes: k141_84_24

106. Lactose transport via proton aniport (periplasm)
   H+ [periplasm] + Lactose [cytosol] => H+ [cytosol] + Lactose [periplasm]
   Genes: k141_270_37

107. L-cysteate transport via ABC system (periplasm)
   L-Cysteate [periplasm] + ATP [cytosol] + H2O [cytosol] => L-Cysteate [cytosol] + ADP [cytosol] + H+ [cytosol] + Phosphate [cytosol]
   Genes: k141_278_12

108. L-leucine transport via ABC system (periplasm)
   ATP [cytosol] + H2O [cytosol] + L-Leucine [periplasm] => ADP [cytosol] + H+ [cytosol] + L-Leucine [cytosol] + Phosphate [cytosol]
   Genes: k141_147_7 or k141_332_108 or k141_94_11 or (k141_147_7 and k141_224_99) or (k141_147_7 and k141_94_11)

109. L-Lyxose transport via proton symport (periplasm)
   H+ [periplasm] + L-Lyxose [periplasm] => H+ [cytosol] + L-Lyxose [cytosol]
   Genes: k141_283_48

110. L-lactate reversible transport via proton symport (periplasm)
   H+ [periplasm] + L-Lactate [periplasm] => H+ [cytosol] + L-Lactate [cytosol]
   Genes: k141_278_109

111. Maltohexaose transport via ABC system (periplasm)
   ATP [cytosol] + H2O [cytosol] + Maltohexaose [periplasm] => ADP [cytosol] + H+ [cytosol] + Maltohexaose [cytosol] + Phosphate [cytosol]
   Genes: k141_278_79 or k141_283_7

112. Maltose transport via ABC system (periplasm), EC 3.6.3.19
   ATP [cytosol] + H2O [cytosol] + Maltose [periplasm] => ADP [cytosol] + H+ [cytosol] + Maltose [cytosol] + Phosphate [cytosol]
   Genes: k141_278_79 or k141_283_7

113. Maltose transport via PEP:Pyr PTS (periplasm)
   Maltose [periplasm] + Phosphoenolpyruvate [cytosol] => Maltose 6'-phosphate [cytosol] + Pyruvate [cytosol]
   Genes: k141_97_91

114. Malate transport via proton symport (3 H) (periplasm)
   3 H+ [periplasm] + L-Malate [periplasm] => 3 H+ [cytosol] + L-Malate [cytosol]
   Genes: k141_337_17

115. D-mannose transport via PEP:Pyr PTS (periplasm)
   D-Mannose [periplasm] + Phosphoenolpyruvate [cytosol] => D-Mannose 6-phosphate [cytosol] + Pyruvate [cytosol]
   Genes: k141_97_91

116. Methanol reversible transport via diffusion (periplasm)
   Methanol [periplasm] <=> Methanol [cytosol]
   Genes: none (spontaneous)

117. 1-O-methyl-Beta-D-glucuronate transport via proton symport (periplasm)
   H+ [periplasm] + 1-O-methyl-Beta-D-glucuronate [periplasm] => H+ [cytosol] + 1-O-methyl-Beta-D-glucuronate [cytosol]
   Genes: k141_31_20

118. L-methionine transport via ABC system (periplasm)
   ATP [cytosol] + H2O [cytosol] + L-Methionine [periplasm] => ADP [cytosol] + H+ [cytosol] + L-Methionine [cytosol] + Phosphate [cytosol]
   Genes: k141_332_108 or k141_97_128 or (k141_336_104 and k141_95_19) or (k141_336_104 and k141_97_128)

119. Magnesium transport in via proton symport (periplasm)
   H+ [periplasm] + Magnesium [periplasm] => H+ [cytosol] + Magnesium [cytosol]
   Genes: k141_51_6

120. Methanesulfonate transport via ABC system (periplasm)
   ATP [cytosol] + H2O [cytosol] + Methanesulfonate [periplasm] => ADP [cytosol] + H+ [cytosol] + Methanesulfonate [cytosol] + Phosphate [cytosol]
   Genes: k141_264_3 or k141_278_12 or k141_283_7

121. Passive diffusion
   M-Xylene [periplasm] <=> M-Xylene [cytosol]